One subsystem of KBase model GCF_000092265.1, a genome-scale metabolic model of Moraxella catarrhalis BBH18: 9 reactions and 8 genes.
The model file names no subsystems; reactions are grouped by the subsystem or pathway that their identifiers have in BiGG, VMH, KEGG or MetaCyc, so a group may be only a fragment of its pathway.

reaction | equation | compartment | EC | gene rule | PMID
Na+/glutamate symport | L-Glutamate [extracellular space] + Na+ [extracellular space] <-> L-Glutamate [cytosol] + Na+ [cytosol] | several | - | MCR_RS00530 | -
nonpolar-amino-acid-transporting ATPase | H2O [cytosol] + ATP [cytosol] + L-Methionine [extracellular space] -> ADP [cytosol] + Phosphate [cytosol] + L-Methionine [cytosol] + H+ [cytosol] | several | 3.6.3.22 | MCR_RS00800 and MCR_RS00805 | -
ATP phosphohydrolase (polar-amino-acid-importing) | H2O [cytosol] + ATP [cytosol] + L-Histidine [extracellular space] -> ADP [cytosol] + Phosphate [cytosol] + H+ [cytosol] + L-Histidine [cytosol] | several | 3.6.3.21 | MCR_RS07595 | -
spermidine transport via ABC system | H2O [cytosol] + ATP [cytosol] + Spermidine [extracellular space] -> ADP [cytosol] + Phosphate [cytosol] + H+ [cytosol] + Spermidine [cytosol] | several | 3.6.3.31 | MCR_RS06465 and MCR_RS07775 | -
D-methionine transport via ABC system | H2O [cytosol] + ATP [cytosol] + D-Methionine [extracellular space] -> ADP [cytosol] + Phosphate [cytosol] + H+ [cytosol] + D-Methionine [cytosol] | several | 7.4.2.j | MCR_RS00805 and MCR_RS00800 | -
putrescine transport via ABC system | H2O [cytosol] + ATP [cytosol] + Putrescine [extracellular space] -> ADP [cytosol] + Phosphate [cytosol] + H+ [cytosol] + Putrescine [cytosol] | several | 3.6.3.31 | MCR_RS06465 and MCR_RS07775 | -
ATP phosphohydrolase (polar-amino-acid-importing) | H2O [cytosol] + ATP [cytosol] + L-Arginine [extracellular space] -> ADP [cytosol] + Phosphate [cytosol] + L-Arginine [cytosol] + H+ [cytosol] | several | 3.6.3.21, 3.A.1.3.- | MCR_RS07615 | -
thiamine transport via ABC system | H2O [cytosol] + ATP [cytosol] + Thiamin [extracellular space] -> ADP [cytosol] + Phosphate [cytosol] + H+ [cytosol] + Thiamin [cytosol] | several | 7.6.2.p | MCR_RS07780 | -
D-glucose transport via PEP:Pyr PTS | D-Glucose [extracellular space] + Phosphoenolpyruvate [cytosol] -> Pyruvate [cytosol] + D-glucose-6-phosphate [cytosol] | several | - | - | -

Subsystem: Transport, Inner Membrane